One subsystem of bin_133 (David-Lee86/min-com-choc), a genome-scale metabolic model of an organism or community that the file does not name: 3 reactions and 2 genes.

- H+ + 2 pyruvate → (S)-2-acetolactate + CO2 in the cytosol. (S)-2-acetolactate pyruvate-lyase (carboxylating), encoded by bin_133_contig10_77277_78968_+.
- (S)-2-acetolactate + an oxidized electron carrier + H+ → diacetyl + CO2 + a reduced two electron carrier in the cytosol. RXN-6081, no gene assigned.
- diacetyl + NADH + H+ → (S)-acetoin + NAD+ in the cytosol. Acetoin:NAD+ oxidoreductase, encoded by bin_133_contig13_231791_232573_+.

Subsystem: pyruvate fermentation to (S)-acetoin